One subsystem of Gut microbiome atlas model msp_0838, a genome-scale metabolic model of Candidatus Gastranaerophilales sp2 (metagenomic species pangenome msp_0838): 14 reactions.
The model file names no subsystems; reactions are grouped by the subsystem or pathway that their identifiers have in BiGG, VMH, KEGG or MetaCyc, so a group may be only a fragment of its pathway.

reaction | equation | compartment | EC | gene rule | PMID
5-Aminolevulinate hydro-lyase(adding 5-aminolevulinate and | 2 5-Aminolevulinate → 2 H2O + H+ + Porphobilinogen | cytosol | 4.2.1.24 | - | -
Porphobilinogen ammonia-lyase (polymerizing) | H2O + 4 Porphobilinogen → 4 NH3 + Hydroxymethylbilane | cytosol | 2.5.1.61, 4.3.1.8 | - | -
Hydroxymethylbilane hydro-lyase(cyclizing) | Hydroxymethylbilane ⇌ H2O + UroporphyrinogenIII | cytosol | 4.2.1.75 | - | -
(S)-4-Amino-5-oxopentanoate 4,5-aminomutase | 5-Aminolevulinate ⇌ L-Glutamate1-semialdehyde | cytosol | 5.4.3.8 | - | -
L-glutamate-semialdehyde: NADP+ | NADPH + H+ + L-Glutamyl-tRNA-Glu ⇌ NADP + L-Glutamate1-semialdehyde + tRNA-Glu | cytosol | 1.2.1.70 | - | -
L-Glutamate:tRNA(Glu) ligase (AMP-forming) | ATP + L-Glutamate + H+ + tRNA-Glu → PPi + AMP + L-Glutamyl-tRNA-Glu | cytosol | 6.1.1.17, 6.1.1.24 | - | -
S-Adenosyl-L-methionine:uroporphyrin-III C-methyltransferase | 2 H+ + Siroheme → Sirohydrochlorin + Fe2+ | cytosol | 4.99.1.4 | - | -
S-Adenosyl-L-methionine:uroporphyrin-III C-methyltransferase | NADH + H+ + Sirohydrochlorin → NAD + Precorrin 2 | cytosol | 1.3.1.76, 2.1.1.107 | - | -
Nicotinate-nucleotide:dimethylbenzimidazole | Nicotinate ribonucleotide + Dimethylbenzimidazole ⇌ H+ + Niacin + alpha-Ribazole 5'-phosphate | cytosol | 2.4.2.21 | - | -
S-Adenosyl-L-methionine:1-precorrin-6Y C5,15-methyltransferase | 2 S-Adenosyl-L-methionine + Precorrin 6B ⇌ CO2 + 2 S-Adenosyl-homocysteine + 2 H+ + Precorrin 8 | cytosol | 2.1.1.132 | - | -
precorrin-6Y:NADP+ oxidoreductase | NADP + Precorrin 6B ⇌ NADPH + H+ + Precorrin 6A | cytosol | 1.3.1.54 | - | -
sirohydrochlorin cobalt-lyase | Cobalt-precorrin 2 → 2 H+ + Co2+ + Sirohydrochlorin | cytosol | 4.99.1.3 | - | -
precorrin-6A reductase | NADPH + H+ + Cobalt-precorrin 6 ⇌ NADP + Cobalt-precorrin 6B | cytosol | 1.3.1.54 | - | -
coproporphyrinogen-III:S-adenosyl-L-methionine | 2 S-Adenosyl-L-methionine + CoproporphyrinogenIII ⇌ 2 CO2 + 2 L-Methionine + ProtoporphyrinogenIX + 2 5'-Deoxyadenosine | cytosol | 1.3.99.22 | - | -

Subsystem: Porphyrin and chlorophyll metabolism